A KEGG organism pathway
Organism: Sphingomonas sp. AAP5 (Prokaryotes > Bacteria > Alphaproteobacteria > Sphingomonas)
Genes are placed on KEGG's reference pathway by orthology. The organism may not use every step.

Reactions:
  Benzyl alcohol => Benzaldehyde. Benzyl alcohol + NAD+ <=> Benzaldehyde + NADH + H+ (R01763, EC 1.1.1.90). Catalysed by aryl-alcohol dehydrogenase: E2E30_04315.
  Toluene => o-Cresol. Toluene + Oxygen + NADH + H+ <=> o-Cresol + NAD+ + H2O (R03560, EC 1.14.13.243). Catalysed by phenol/toluene 2-monooxygenase (NADH) P3/A3: E2E30_19870; phenol/toluene 2-monooxygenase (NADH) P1/A1: E2E30_19880; phenol/toluene 2-monooxygenase (NADH) P2/A2: E2E30_19875; phenol/toluene 2-monooxygenase (NADH) P4/A4: E2E30_19865; phenol/toluene 2-monooxygenase (NADH) P5/A5: E2E30_19860; phenol/toluene 2-monooxygenase (NADH) P0/A0: E2E30_19885.
  o-Cresol => 2,3-Dihydroxytoluene. o-Cresol + Oxygen + NADH + H+ <=> 2,3-Dihydroxytoluene + NAD+ + H2O (R03608, EC 1.14.13.243). Catalysed by phenol/toluene 2-monooxygenase (NADH) P3/A3: E2E30_19870; phenol/toluene 2-monooxygenase (NADH) P1/A1: E2E30_19880; phenol/toluene 2-monooxygenase (NADH) P2/A2: E2E30_19875; phenol/toluene 2-monooxygenase (NADH) P4/A4: E2E30_19865; phenol/toluene 2-monooxygenase (NADH) P5/A5: E2E30_19860; phenol/toluene 2-monooxygenase (NADH) P0/A0: E2E30_19885.
  4-Methylcatechol => 3-Methyl-cis,cis-hexadienedioate. 4-Methylcatechol + Oxygen <=> 3-Methyl-cis,cis-hexadienedioate (R05299, EC 1.13.11.1). Catalysed by catechol 1,2-dioxygenase: E2E30_19915.
  3-Methyl-cis,cis-hexadienedioate => 4-Methylmuconolactone. 4-Methylmuconolactone <=> 3-Methyl-cis,cis-hexadienedioate (R05300, EC 5.5.1.1). Catalysed by muconate cycloisomerase: E2E30_19925.
  3-Methyl-cis,cis-hexadienedioate <=> 3-Methylmuconolactone (R09229, EC 5.5.1.1). Catalysed by muconate cycloisomerase: E2E30_19925.
  3-Chloro-2-methyldienelactone => 3-Chloro-2-methylmaleylacetate. 3-Chloro-2-methyldienelactone + H2O <=> 3-Chloro-2-methylmaleylacetate (R09220, EC 3.1.1.45). Catalysed by carboxymethylenebutenolidase: E2E30_00870, E2E30_12315.
  2-Chloro-5-methyl-cis-dienelactone => 2-Chloro-5-methylmaleylacetate. 2-Chloro-5-methyl-cis-dienelactone + H2O <=> 2-Chloro-5-methylmaleylacetate (R09222, EC 3.1.1.45). Catalysed by carboxymethylenebutenolidase: E2E30_00870, E2E30_12315.

Name of this pathway: Toluene degradation - Sphingomonas sp. AAP5
KEGG pathway saap00623
Class: Metabolism > Xenobiotics biodegradation and metabolism
